Lysine biosynthesis in an organism or community that the file does not name
Subsystem of unknown_taxon_SEED_model (freiburgermsu/CommScores), a genome-scale metabolic model of an organism or community that the file does not name. It holds 12 reactions and 23 genes.
The model file names no subsystems; reactions are grouped by the subsystem or pathway that their identifiers have in BiGG, VMH, KEGG or MetaCyc, so a group may be only a fragment of its pathway.

1. N Succinyl L 2 6 diaminoheptanedioate 2 oxoglutarate amino transferase, EC 2.6.1.17
   2-Oxoglutarate + N-Succinyl-L-2,6-diaminopimelate <-> L-Glutamate + N-Succinyl-L-2-amino-6-oxopimelate  (cytosol)
   Genes: CF_S4_assembly.RAST.CDS.2208

2. N-Succinyl-LL-2,6-diaminoheptanedioate amidohydrolase, EC 3.5.1.18
   H2O + N-Succinyl-L-2,6-diaminopimelate <-> Succinate + LL-2,6-Diaminopimelate  (cytosol)
   Genes: (CF_S4_assembly.RAST.CDS.3903 or CF_S4_assembly.RAST.CDS.3903_mRNA) or (CF_S4_assembly.RAST.CDS.1381 or CF_S4_assembly.RAST.CDS.1381_mRNA)

3. LL-2,6-Diaminoheptanedioate 2-epimerase, EC 5.1.1.7
   LL-2,6-Diaminopimelate <-> meso-2,6-Diaminopimelate  (cytosol)
   Genes: CF_S4_assembly.RAST.CDS.3986 or CF_S4_assembly.RAST.CDS.3986_mRNA

4. UDP N acetylmuramoyl L alanyl D glutamate L meso 2 6 diaminoheptanedioate gamma ligase ADP forming, EC 6.3.2.13
   ATP + meso-2,6-Diaminopimelate + UDP-N-acetylmuramoyl-L-alanyl-D-glutamate -> ADP + Phosphate + H+ + UDP-N-acetylmuramoyl-L-alanyl-D-gamma-glutamyl-meso-2-6-diaminopimelate  (cytosol)
   Genes: CF_S4_assembly.RAST.CDS.2345 or CF_S4_assembly.RAST.CDS.2345_mRNA

5. UDP N acetylmuramoyl L alanyl D glutamyl meso 2 6 diaminoheptanedioate D alanyl D alanine ligaseADP forming, EC 6.3.2.10, 6.3.2.15
   ATP + Ala-Ala + UDP-N-acetylmuramoyl-L-alanyl-D-gamma-glutamyl-meso-2-6-diaminopimelate -> ADP + Phosphate + H+ + UDP-N-acetylmuramoyl-L-alanyl-D-glutamyl-6-carboxy-L-lysyl-D-alanyl- D-alanine  (cytosol)
   Genes: CF_S4_assembly.RAST.CDS.2344 or CF_S4_assembly.RAST.CDS.2344_mRNA

6. meso 2 6 diaminoheptanedioate carboxy lyase L lysine forming, EC 4.1.1.20
   H+ + meso-2,6-Diaminopimelate -> CO2 + L-Lysine  (cytosol)
   Genes: CF_S4_assembly.RAST.CDS.3241 or CF_S4_assembly.RAST.CDS.3241_mRNA

7. L-aspartate-4-semialdehyde hydro-lyase [adding pyruvate and cyclizing; (2S,4S)-4-hydroxy-2,3,4,5-tetrahydrodipicolinate-forming], EC 4.3.3.7
   Pyruvate + L-Aspartate4-semialdehyde -> H2O + H+ + (2S,4S)-4-Hydroxy-2,3,4,5-tetrahydrodipicolinate  (cytosol)
   Genes: (CF_S4_assembly.RAST.CDS.3667 or CF_S4_assembly.RAST.CDS.3667_mRNA or CF_S4_assembly.RAST.CDS.3911 or CF_S4_assembly.RAST.CDS.3911_mRNA) and (CF_S4_assembly.RAST.CDS.3174 or CF_S4_assembly.RAST.CDS.3174_mRNA)

8. 2,3,4,5-tetrahydrodipicolinate:NADP+ 4-oxidoreductase
   H2O + NADP + tetrahydrodipicolinate <-> NADPH + H+ + (2S,4S)-4-Hydroxy-2,3,4,5-tetrahydrodipicolinate  (cytosol)
   Genes: CF_S4_assembly.RAST.CDS.2390 or CF_S4_assembly.RAST.CDS.2390_mRNA

9. 2,3,4,5-tetrahydrodipicolinate:NAD+ 4-oxidoreductase, EC 1.17.1.8
   H2O + NAD + tetrahydrodipicolinate <-> NADH + H+ + (2S,4S)-4-Hydroxy-2,3,4,5-tetrahydrodipicolinate  (cytosol)
   Genes: CF_S4_assembly.RAST.CDS.2390 or CF_S4_assembly.RAST.CDS.2390_mRNA

10. rxn03012, EC 3.5.99.-
   L-2-Amino-6-oxopimelate -> H2O + H+ + tetrahydrodipicolinate  (cytosol)
   Genes: unknown gene

11. Succinyl CoA 2 3 4 5 tetrahydropyridine 2 6 dicarboxylate N succinyltransferase, EC 2.3.1.117
   H2O + Succinyl-CoA + tetrahydrodipicolinate -> CoA + N-Succinyl-L-2-amino-6-oxopimelate  (cytosol)
   Genes: CF_S4_assembly.RAST.CDS.2266 or CF_S4_assembly.RAST.CDS.2266_mRNA

12. 2,3,4,5-Tetrahydrodipicolinate:NADP+ oxidoreductase, EC 1.3.1.26
   NADP + tetrahydrodipicolinate <-> NADPH + H+ + Dihydrodipicolinate  (cytosol)
   Genes: CF_S4_assembly.RAST.CDS.2390 or CF_S4_assembly.RAST.CDS.2390_mRNA